One subsystem of Aliivibrio_sp_A17_bc61_testmultiplegenomes (TheMEMOLab/SalmonMicrobialGenomeAtlas_SMGA), a genome-scale metabolic model of an organism or community that the file does not name: 7 reactions and 11 genes.

reaction | equation | compartment | EC | gene rule | PMID
(5-Glutamyl)-peptide:amino-acid 5-glutamyltransferase | L-3-Cyanoalanine + L-glutamate + H+ <=> gamma-Glutamyl-beta-cyanoalanine + H2O | cytosol | - | Aliivibrio_sp._A17_bc61__testmultiplegenomes.RAST.CDS.4117 | -
(5-Glutamyl)-peptide:amino-acid 5-glutamyltransferase | L-3-Cyanoalanine + L-glutamate + 2 H+ => gamma-Glutamyl-3-aminopropiononitrile + CO2 + H2O | cytosol | - | Aliivibrio_sp._A17_bc61__testmultiplegenomes.RAST.CDS.4117 | -
Alanyl Aminopeptidase (Cys-Gly) | L-cysteinylglycine + H2O => L-cysteine + Glycine | cytosol | 3.4.11.1, 3.4.11.2, 3.4.11.23 | Aliivibrio_sp._A17_bc61__testmultiplegenomes.RAST.CDS.1740 or Aliivibrio_sp._A17_bc61__testmultiplegenomes.RAST.CDS.975 or Aliivibrio_sp._A17_bc61__testmultiplegenomes.RAST.CDS.20 or Aliivibrio_sp._A17_bc61__testmultiplegenomes.RAST.CDS.249 | -
Gamma-Glutamylcysteine Synthetase | ATP + L-cysteine + L-glutamate => ADP + gamma-L-Glutamyl-L-cysteine + H+ + phosphate | cytosol | 6.3.2.2 | Aliivibrio_sp._A17_bc61__testmultiplegenomes.RAST.CDS.171 or Aliivibrio_sp._A17_bc61__testmultiplegenomes.RAST.CDS.1797 or Aliivibrio_sp._A17_bc61__testmultiplegenomes.RAST.CDS.1796 | -
Glutathione Synthetase | ATP + gamma-L-Glutamyl-L-cysteine + Glycine => ADP + Reduced glutathione + H+ + phosphate | cytosol | 6.3.2.3 | Aliivibrio_sp._A17_bc61__testmultiplegenomes.RAST.CDS.42 or Aliivibrio_sp._A17_bc61__testmultiplegenomes.RAST.CDS.1793 | -
glutathione disulfide reductase | 2 Reduced glutathione + NADP+ <=> Oxidized glutathione + H+ + NADPH | cytosol | - | Aliivibrio_sp._A17_bc61__testmultiplegenomes.RAST.CDS.2242 | -
Gamma-glutamyltransferase | L-cysteinylglycine + L-glutamate => Reduced glutathione + H2O | cytosol | - | Aliivibrio_sp._A17_bc61__testmultiplegenomes.RAST.CDS.4117 | -

Subsystem: Glutathione metabolism